Galactose metabolism in an organism or community that the file does not name
Subsystem of BU_carveme_hom (zimmmermann-kogadeeva-group/GEMsembler), a genome-scale metabolic model of an organism or community that the file does not name. It holds 6 reactions and 4 genes.
The model file names no subsystems; reactions are grouped by the subsystem or pathway that their identifiers have in BiGG, VMH, KEGG or MetaCyc, so a group may be only a fragment of its pathway.

reaction | equation | compartment | EC | gene rule | PMID
GAL6PI: Galactose-6-phosphate isomerase | D-Galactose 6-phosphate <=> D-Tagatose 6-phosphate | cytosol | - | - | -
CT6PT | CTP + D-Tagatose 6-phosphate => CDP + H+ + D-Tagatose 1,6-biphosphate | cytosol | - | WP_005827137.1 | -
UT6PT | D-Tagatose 6-phosphate + UTP => H+ + D-Tagatose 1,6-biphosphate + UDP | cytosol | - | WP_005827137.1 | -
GALM2: Aldose 1-epimerase (galactose) | Beta D-Galactose => D-Galactose | cytosol | 5.1.3.3 | WP_005829656.1 or WP_034525631.1 | -
GALT: Galactose 1 phosphate uridylyltransferase | Alpha-D-Galactose 1-phosphate + H+ + UTP <=> Diphosphate + UDPgalactose | cytosol | 2.7.7.10, 2.7.7.64 | - | -
RAFGH: Raffinose galactohydrolase | H2O + Raffinose => D-Galactose + Sucrose | cytosol | 3.2.1.22 | WP_005828091.1 | -

Genes: WP_005827137.1, WP_005829656.1, WP_034525631.1, WP_005828091.1